One subsystem of filtered-Reactions.tbl (DriesClose/Validation-PaRMMoSaHN), a genome-scale metabolic model of an organism or community that the file does not name: 24 reactions and 3 genes.

- CoA + 3-Oxoadipyl-CoA -> Acetyl-CoA + Succinyl-CoA in the cytosol. Succinyl-CoA:acetyl-CoA C-acyltransferase (EC 2.3.1.9, 2.3.1.16), encoded by BCPNCO_14705 or BCPNCO_19510.
- Acetyl-CoA + Propionyl-CoA <-> CoA + 2-Methylacetoacetyl-CoA in the cytosol. acetyl-CoA:propanoyl-CoA 2-C-acetyltransferase (EC 2.3.1.9, 2.3.1.16), encoded by BCPNCO_14705 or BCPNCO_19510.
- Acetyl-CoA + Butyryl-CoA <-> CoA + 3-Oxohexanoyl-CoA in the cytosol. butanoyl-CoA:acetyl-CoA C-butanoyltransferase (EC 2.3.1.9, 2.3.1.16), encoded by BCPNCO_14705 or BCPNCO_19510.
- Acetyl-CoA + Octanoyl-CoA <-> CoA + 3-Oxodecanoyl-CoA in the cytosol. Octanoyl-CoA:acetyl-CoA C-acyltransferase (EC 2.3.1.9, 2.3.1.16), encoded by BCPNCO_14705 or BCPNCO_19510.
- Acetyl-CoA + Myristoyl-CoA <-> CoA + 3-Oxopalmitoyl-CoA in the cytosol. myristoyl-CoA:acetylCoA C-myristoyltransferase (EC 2.3.1.9, 2.3.1.16), encoded by BCPNCO_14705 or BCPNCO_19510.
- Acetyl-CoA + Decanoyl-CoA <-> CoA + 3-Oxododecanoyl-CoA in the cytosol. Decanoyl-CoA:acetyl-CoA C-acyltransferase (EC 2.3.1.9, 2.3.1.16), encoded by BCPNCO_14705 or BCPNCO_19510.
- Acetyl-CoA + Hexanoyl-CoA <-> CoA + 3-Oxooctanoyl-CoA in the cytosol. Hexanoyl-CoA:acetyl-CoA C-acyltransferase (EC 2.3.1.9, 2.3.1.16), encoded by BCPNCO_14705 or BCPNCO_19510.
- CoA + Benzoyl acetyl-CoA <-> H+ + Acetyl-CoA + Benzoyl-CoA in the cytosol. rxn03796 (EC 2.3.1.9, 2.3.1.16), encoded by BCPNCO_14705 or BCPNCO_19510.
- Acetyl-CoA + Acyl-CoA <-> CoA + 3-Oxoacyl-CoA in the cytosol. Acyl-CoA:acetyl-CoA C-acyltransferase (EC 2.3.1.9, 2.3.1.16), encoded by BCPNCO_14705 or BCPNCO_19510.
- Acetyl-CoA + Lauroyl-CoA <-> CoA + 3-Oxotetradecanoyl-CoA in the cytosol. Lauroyl-CoA:acetyl-CoA C-acyltransferase (EC 2.3.1.9, 2.3.1.16), encoded by BCPNCO_14705 or BCPNCO_19510.
- Acetyl-CoA + OPC6-CoA <-> CoA + 3-Oxo-OPC8-CoA in the cytosol. rxn07681 (EC 2.3.1.9, 2.3.1.16), encoded by BCPNCO_14705 or BCPNCO_19510.
- Acetyl-CoA + OPC4-CoA <-> CoA + 3-Oxo-OPC6-CoA in the cytosol. rxn07685 (EC 2.3.1.9, 2.3.1.16), encoded by BCPNCO_14705 or BCPNCO_19510.
- Acetyl-CoA + (+)-7-Isojasmonic acid CoA <-> CoA + 3-Oxo-OPC4-CoA in the cytosol. rxn07689 (EC 2.3.1.9, 2.3.1.16), encoded by BCPNCO_14705 or BCPNCO_19510.
- Acetyl-CoA + (4Z,7Z,10Z,13Z,16Z,19Z)-Docosahexaenoyl-CoA <-> CoA + (6Z,9Z,12Z,15Z,18Z,21Z)-3-Oxotetracosahexa-6,9,12,15,18,21-enoyl-CoA in the cytosol. rxn07727 (EC 2.3.1.9, 2.3.1.16), encoded by BCPNCO_14705 or BCPNCO_19510.
- Acetyl-CoA + (4Z,7Z,10Z,13Z,16Z)-Docosapentaenoyl-CoA <-> CoA + (6Z,9Z,12Z,15Z,18Z)-3-Oxotetracosapenta-6,9,12,15,18-enoyl-CoA in the cytosol. rxn07743 (EC 2.3.1.9, 2.3.1.16), encoded by BCPNCO_14705 or BCPNCO_19510.
- CoA + 7-Methyl-3-oxo-6-octenoyl-CoA <-> Acetyl-CoA + 5-Methylhex-4-enoyl-CoA in the cytosol. 7-methyl-3-oxo-6-octenoyl-CoA:acetyl-CoA C-acyltransferase (EC 2.3.1.9, 2.3.1.16), encoded by BCPNCO_14705 or BCPNCO_19510.
- CoA + 5-Methyl-3-oxo-4-hexenoyl-CoA <-> H+ + Acetyl-CoA + Dimethylacryloyl-CoA in the cytosol. 3-methylcrotonyl-CoA:acetyl-CoA C-acyltransferase (EC 2.3.1.9, 2.3.1.16), encoded by BCPNCO_14705 or BCPNCO_19510.
- CoA + 3alpha,7alpha-Dihydroxy-5beta-24-oxocholestanoyl-CoA -> Propionyl-CoA + Chenodeoxyglycocholoyl-CoA in the cytosol. acetyl-CoA C-acyltransferase, putative / 3-ketoacyl-CoA thiolase, putative (EC 2.3.1.9, 2.3.1.16), encoded by BCPNCO_14705 or BCPNCO_19510.
- CoA + 3-Oxostearoyl-CoA -> H+ + Acetyl-CoA + Palmitoyl-CoA in the cytosol. 3-ketoacyl-CoA thiolase (EC 2.3.1.9, 2.3.1.16), encoded by BCPNCO_14705 or BCPNCO_19510.
- O2 + Palmitoyl-CoA -> H2O2 + (2E)-Hexadecenoyl-CoA in the cytosol. acyl-CoA oxidase (hexadecanoyl-CoA), peroxisomal (EC 1.3.3.6), encoded by BCPNCO_18270.
- H+ + O2 + strcoa -> H2O2 + (2E)-Octadecenoyl-CoA in the cytosol. acyl-CoA oxidase (octadecanoyl-CoA), peroxisomal (EC 1.3.3.6), encoded by BCPNCO_18270.
- O2 + Myristoyl-CoA -> H2O2 + (2E)-Tetradecenoyl-CoA in the cytosol. acyl-CoA oxidase (EC 1.3.3.6), encoded by BCPNCO_18270.
- O2 + Lauroyl-CoA -> H2O2 + (2E)-Dodecenoyl-CoA in the cytosol. acyl-CoA oxidase (dodecanoyl-CoA), peroxisomal (EC 1.3.3.6), encoded by BCPNCO_18270.
- O2 + Decanoyl-CoA -> H2O2 + (2E)-Decenoyl-CoA in the cytosol. acyl-CoA oxidase (decanoyl-CoA), peroxisomal (EC 1.3.3.6), encoded by BCPNCO_18270.

Genes: BCPNCO_14705, BCPNCO_19510, BCPNCO_18270

Subsystem: 10-cis-heptadecenoyl-CoA degradation (yeast)